Metabolic pathways - Burkholderia mallei 23344 (part 8 of 10)
KEGG pathway bmal01100
Organism: Burkholderia mallei 23344 (Prokaryotes > Bacteria > Betaproteobacteria > Burkholderia)
Genes are placed on KEGG's reference pathway by orthology. The organism may not use every step.

Further reactions
* Guanosine 3'-diphosphate 5'-triphosphate <=> Guanosine 3',5'-bis(diphosphate). Guanosine 3'-diphosphate 5'-triphosphate + H2O <=> Guanosine 3',5'-bis(diphosphate) + Orthophosphate (R03409, EC 3.6.1.11, 3.6.1.40). Catalysed by exopolyphosphatase / guanosine-5'-triphosphate,3'-diphosphate pyrophosphatase: DM55_2761.
* Guanosine 3',5'-bis(diphosphate) <=> GDP. Guanosine 3',5'-bis(diphosphate) + H2O <=> GDP + Diphosphate (R00336, EC 3.1.7.2). Catalysed by GTP diphosphokinase / guanosine-3',5'-bis(diphosphate) 3'-diphosphatase: DM55_2362.
* GDP <=> GTP. GTP + Pyruvate <=> GDP + Phosphoenolpyruvate (R00430, EC 2.7.1.40). Catalysed by pyruvate kinase: pyk.
* Guanine <=> GMP. GMP + Diphosphate <=> Guanine + 5-Phospho-alpha-D-ribose 1-diphosphate (R01229, EC 2.4.2.8). Catalysed by hypoxanthine phosphoribosyltransferase: DM55_708.
* Xanthine <=> Xanthosine 5'-phosphate. Xanthosine 5'-phosphate + Diphosphate <=> Xanthine + 5-Phospho-alpha-D-ribose 1-diphosphate (R02142, EC 2.4.2.8). Catalysed by hypoxanthine phosphoribosyltransferase: DM55_708.
* Xanthosine 5'-phosphate <=> Xanthosine. Xanthosine 5'-phosphate + H2O <=> Xanthosine + Orthophosphate (R02719, EC 3.1.3.5). Catalysed by 5'/3'-nucleotidase: surE.
* dGTP <=> dGMP. dGTP + H2O <=> dGMP + Diphosphate (R01855, EC 3.6.1.-). Catalysed by XTP/dITP diphosphohydrolase: rdgB (DM55_2357).
* dGTP <=> Deoxyguanosine. dGTP + H2O <=> Deoxyguanosine + Triphosphate (R01856, EC 3.1.5.1). Catalysed by dGTPase: dgt (DM55_1260).
* Deoxyguanosine <=> dGMP. dGMP + H2O <=> Deoxyguanosine + Orthophosphate (R01968, EC 3.1.3.5). Catalysed by 5'/3'-nucleotidase: surE.
* GTP <=> dGTP. GTP + Formate <=> dGTP + CO2 + H2O (R11633, EC 1.1.98.6). Catalysed by ribonucleoside-triphosphate reductase (formate): nrdD (DM55_2000).
* Dihydrofolate <=> Folate. Dihydrofolate + NAD+ <=> Folate + NADH + H+ (R02235, EC 1.5.1.3). Catalysed by dihydrofolate reductase: DM55_1875.
* Folate <=> Tetrahydrofolate. Tetrahydrofolate + 2 NAD+ <=> Folate + 2 NADH + 2 H+ (R00937, EC 1.5.1.3). Catalysed by dihydrofolate reductase: DM55_1875.
* Tetrahydrofolate <=> 10-Formyltetrahydrofolate. 10-Formyltetrahydrofolate + H2O <=> Formate + Tetrahydrofolate (R00944, EC 3.5.1.10). Catalysed by formyltetrahydrofolate deformylase: purU (DM55_1098), purU (DM55_4065).
* Folinic acid <=> 5,10-Methenyltetrahydrofolate. ATP + Folinic acid + H+ <=> ADP + Orthophosphate + 5,10-Methenyltetrahydrofolate (R02301, EC 6.3.3.2). Catalysed by 5-formyltetrahydrofolate cyclo-ligase: DM55_516.
* Tetrahydrofolate <=> 10-Formyltetrahydrofolate. L-Methionyl-tRNA + 10-Formyltetrahydrofolate <=> Tetrahydrofolate + N-Formylmethionyl-tRNA (R03940, EC 2.1.2.9). Catalysed by methionyl-tRNA formyltransferase: fmt (DM55_1549), DM55_30.
* Tetrahydrofolate <=> 5,10-Methenyltetrahydrofolate. 5'-Phosphoribosylglycinamide + 5,10-Methenyltetrahydrofolate + H2O <=> 5'-Phosphoribosyl-N-formylglycinamide + Tetrahydrofolate (R04326, EC 2.1.2.2). Catalysed by phosphoribosylglycinamide formyltransferase 1: purN.
* Folate <=> Tetrahydrofolate. Tetrahydrofolate + 2 NADP+ <=> Folate + 2 NADPH + 2 H+ (R00940, EC 1.5.1.3). Catalysed by dihydrofolate reductase: DM55_1875.
* Dihydrofolate <=> Folate. Dihydrofolate + NADP+ <=> Folate + NADPH + H+ (R02236, EC 1.5.1.3). Catalysed by dihydrofolate reductase: DM55_1875.
* L-Methionine <=> Methanethiol. O-Acetyl-L-homoserine + Methanethiol <=> L-Methionine + Acetate (R00651, EC 2.5.1.49). Catalysed by O-acetylhomoserine (thiol)-lyase: DM55_3895.
* Thiosulfate <=> Sulfite. Thiosulfate + Cyanide ion <=> Sulfite + Thiocyanate (R01931, EC 2.8.1.1). Catalysed by thiosulfate/3-mercaptopyruvate sulfurtransferase: DM55_3413.
* P1,P4-Bis(5'-adenosyl)tetraphosphate <=> ADP. P1,P4-Bis(5'-adenosyl)tetraphosphate + H2O <=> 2 ADP (R00125, EC 3.6.1.41). Catalysed by bis(5'-nucleosyl)-tetraphosphatase (symmetrical): apaH (DM55_2452).
* AMP <=> Adenine. AMP + H2O <=> Adenine + D-Ribose 5-phosphate (R00182, EC 3.2.2.4). Catalysed by AMP nucleosidase: amn (DM55_3425).
* AMP <=> Adenosine. ATP + Adenosine <=> ADP + AMP (R00185, EC 2.7.1.20). Catalysed by adenosine kinase: DM55_698.
* Adenosine <=> Adenine. Adenosine + Orthophosphate <=> Adenine + alpha-D-Ribose 1-phosphate (R01561, EC 2.4.2.1). Catalysed by purine-nucleoside/S-methyl-5'-thioadenosine phosphorylase / adenosine deaminase: DM55_3171.
* AMP <=> Adenine. AMP + Diphosphate <=> Adenine + 5-Phospho-alpha-D-ribose 1-diphosphate (R00190, EC 2.4.2.7). Catalysed by adenine phosphoribosyltransferase: DM55_1095.
* 3',5'-Cyclic AMP <=> AMP. 3',5'-Cyclic AMP + H2O <=> AMP (R00191, EC 3.1.4.53). Catalysed by 3',5'-cyclic-AMP phosphodiesterase: DM55_2679.
* dATP <=> dADP. dATP + Pyruvate <=> dADP + Phosphoenolpyruvate (R01138, EC 2.7.1.40). Catalysed by pyruvate kinase: pyk.
* dADP <=> dAMP. ATP + dAMP <=> ADP + dADP (R01547, EC 2.7.4.3). Catalysed by adenylate kinase: adk.
* dAMP <=> Deoxyadenosine. dAMP + H2O <=> Deoxyadenosine + Orthophosphate (R02088, EC 3.1.3.5). Catalysed by 5'/3'-nucleotidase: surE.
* ATP <=> dATP. ATP + Formate <=> dATP + CO2 + H2O (R11634, EC 1.1.98.6). Catalysed by ribonucleoside-triphosphate reductase (formate): nrdD.
* Sulfite <=> Sulfate. Sulfite + Quinone + H2O <=> Sulfate + Hydroquinone (R11487, EC 1.8.5.6). Catalysed by sulfite dehydrogenase (quinone) subunit SoeA: DM55_3761; sulfite dehydrogenase (quinone) subunit SoeB: DM55_3760; sulfite dehydrogenase (quinone) subunit SoeC: DM55_3758.
* Methanesulfonic acid <=> Sulfite. Methanesulfonic acid + Reduced FMN + Oxygen <=> FMN + Sulfite + H2O + Formaldehyde (R10206, EC 1.14.14.34, 1.14.14.5). Catalysed by alkanesulfonate monooxygenase: ssuD (DM55_2914).
* L-Methionine <=> Methanethiol. L-Methionine + H2O <=> Methanethiol + Ammonia + 2-Oxobutanoate (R00654, EC 4.4.1.11). Catalysed by methionine-gamma-lyase: DM55_4204.
* L-Methionine <=> L-Methionine S-oxide. L-Methionine + Thioredoxin disulfide + H2O <=> L-Methionine S-oxide + Thioredoxin (R02025, EC 1.8.4.14). Catalysed by L-methionine (R)-S-oxide reductase: DM55_1945.
* Cob(I)yrinate a,c diamide <=> Adenosyl cobyrinate a,c diamide. Cob(I)yrinate a,c diamide + ATP <=> Adenosyl cobyrinate a,c diamide + Triphosphate (R05220, EC 2.5.1.17). Catalysed by cob(I)alamin adenosyltransferase: DM55_1370; cob(I)alamin adenosyltransferase: cobO.
* 1-(5'-Phosphoribosyl)-5-amino-4-imidazolecarboxamide <=> 5-Amino-4-imidazolecarboxyamide. 1-(5'-Phosphoribosyl)-5-amino-4-imidazolecarboxamide + Diphosphate <=> 5-Amino-4-imidazolecarboxyamide + 5-Phospho-alpha-D-ribose 1-diphosphate (R04378, EC 2.4.2.7). Catalysed by adenine phosphoribosyltransferase: DM55_1095.
* Hypoxanthine <=> Adenine. Adenine + H2O <=> Hypoxanthine + Ammonia (R01244, EC 3.5.4.2). Catalysed by adenine deaminase: add (DM55_1807).
* IMP <=> Hypoxanthine. IMP + Diphosphate <=> Hypoxanthine + 5-Phospho-alpha-D-ribose 1-diphosphate (R01132, EC 2.4.2.8). Catalysed by hypoxanthine phosphoribosyltransferase: DM55_708.
* Dimethylallyl diphosphate <=> tRNA containing 6-isopentenyladenosine. Dimethylallyl diphosphate + tRNA adenine <=> Diphosphate + tRNA containing 6-isopentenyladenosine (R01122, EC 2.5.1.75). Catalysed by tRNA dimethylallyltransferase: miaA (DM55_1468).
* 3-Methyl-2-oxobutanoic acid <=> L-Valine. L-Valine + Pyruvate <=> 3-Methyl-2-oxobutanoic acid + L-Alanine (R01215, EC 2.6.1.66). Catalysed by alanine-synthesizing transaminase: DM55_24.
* 3-Methyl-2-oxobutanoic acid <=> [Dihydrolipoyllysine-residue (2-methylpropanoyl)transferase] S-(2-methylpropanoyl)dihydrolipoyllysine. 3-Methyl-2-oxobutanoic acid + Enzyme N6-(lipoyl)lysine <=> [Dihydrolipoyllysine-residue (2-methylpropanoyl)transferase] S-(2-methylpropanoyl)dihydrolipoyllysine + CO2 (R01701, EC 1.2.4.4). Catalysed by 2-oxoisovalerate dehydrogenase E1 component subunit alpha: bkdA1; 2-oxoisovalerate dehydrogenase E1 component subunit beta: bkdA2.
* 2-Oxobutanoate <=> 2-(alpha-Hydroxypropyl)thiamine diphosphate. 2-Oxobutanoate + Thiamin diphosphate <=> 2-(alpha-Hydroxypropyl)thiamine diphosphate + CO2 (R10996, EC 1.2.4.4). Catalysed by 2-oxoisovalerate dehydrogenase E1 component subunit alpha: bkdA1; 2-oxoisovalerate dehydrogenase E1 component subunit beta: bkdA2.
* 2-(alpha-Hydroxypropyl)thiamine diphosphate <=> Enzyme N6-(S-propyldihydrolipoyl)lysine. 2-(alpha-Hydroxypropyl)thiamine diphosphate + Enzyme N6-(lipoyl)lysine <=> Enzyme N6-(S-propyldihydrolipoyl)lysine + Thiamin diphosphate (R10997, EC 1.2.4.4). Catalysed by 2-oxoisovalerate dehydrogenase E1 component subunit alpha: bkdA1; 2-oxoisovalerate dehydrogenase E1 component subunit beta: bkdA2.
* (S)-3-Methyl-2-oxopentanoic acid <=> [Dihydrolipoyllysine-residue (2-methylpropanoyl)transferase] S-(2-methylbutanoyl)dihydrolipoyllysine. (S)-3-Methyl-2-oxopentanoic acid + Enzyme N6-(lipoyl)lysine <=> [Dihydrolipoyllysine-residue (2-methylpropanoyl)transferase] S-(2-methylbutanoyl)dihydrolipoyllysine + CO2 (R04225, EC 1.2.4.4). Catalysed by 2-oxoisovalerate dehydrogenase E1 component subunit alpha: bkdA1; 2-oxoisovalerate dehydrogenase E1 component subunit beta: bkdA2.
* (S)-2-Methylbutanoyl-CoA <=> [Dihydrolipoyllysine-residue (2-methylpropanoyl)transferase] S-(2-methylbutanoyl)dihydrolipoyllysine. (S)-2-Methylbutanoyl-CoA + Enzyme N6-(dihydrolipoyl)lysine <=> CoA + [Dihydrolipoyllysine-residue (2-methylpropanoyl)transferase] S-(2-methylbutanoyl)dihydrolipoyllysine (R03174, EC 2.3.1.168). Catalysed by 2-oxoisovalerate dehydrogenase E2 component (dihydrolipoyl transacylase): bkdB.
* D-Fructose <=> D-Fructose 6-phosphate. ATP + D-Fructose <=> ADP + D-Fructose 6-phosphate (R00760, EC 2.7.1.4). Catalysed by fructokinase: DM55_1726, DM55_583.
* D-Fructose 1-phosphate <=> Glycerone phosphate. D-Fructose 1-phosphate <=> Glycerone phosphate + D-Glyceraldehyde (R02568, EC 4.1.2.13). Catalysed by fructose-bisphosphate aldolase, class II: fba.
* D-Mannose <=> D-Mannose 6-phosphate. Protein N(pi)-phospho-L-histidine + D-Mannose <=> Protein histidine + D-Mannose 6-phosphate (R02630, EC 2.7.1.191). Catalysed by mannose PTS system EIIA component: DM55_818.
* alpha-D-Glucose <=> beta-D-Glucose (R01602, EC 5.1.3.3). Catalysed by aldose 1-epimerase: DM55_674.
* beta-D-Glucose <=> beta-D-Glucose 6-phosphate. ATP + beta-D-Glucose <=> ADP + beta-D-Glucose 6-phosphate (R01600, EC 2.7.1.2). Catalysed by glucokinase: glk.
* CTP <=> CMP. CTP + H2O <=> CMP + Diphosphate (R00515, EC 3.6.1.-). Catalysed by nucleoside triphosphate pyrophosphatase: maf (DM55_2547).
* CMP <=> Cytidine. CMP + H2O <=> Cytidine + Orthophosphate (R00511, EC 3.1.3.5). Catalysed by 5'/3'-nucleotidase: surE.
* Cytidine <=> Uridine. Cytidine + H2O <=> Uridine + Ammonia (R01878, EC 3.5.4.5). Catalysed by cytidine deaminase: cdd (DM55_3594).
* Uracil <=> Cytosine. Cytosine + H2O <=> Uracil + Ammonia (R00974, EC 3.5.4.1). Catalysed by cytosine/creatinine deaminase: DM55_4822.
* CDP <=> CMP. ATP + CMP <=> ADP + CDP (R00512, EC 2.7.4.25). Catalysed by CMP/dCMP kinase: cmk (DM55_1831).
* dCTP <=> dUTP. dCTP + H2O <=> dUTP + Ammonia (R02325, EC 3.5.4.13). Catalysed by dCTP deaminase: dcd (DM55_2072).
* dUDP <=> dUMP. ATP + dUMP <=> ADP + dUDP (R02098, EC 2.7.4.9). Catalysed by dTMP kinase: tmk.
* dUTP <=> UTP. UTP + Formate <=> dUTP + CO2 + H2O (R11635, EC 1.1.98.6). Catalysed by ribonucleoside-triphosphate reductase (formate): nrdD.
* CTP <=> dCTP. CTP + Formate <=> dCTP + CO2 + H2O (R11636, EC 1.1.98.6). Catalysed by ribonucleoside-triphosphate reductase (formate): nrdD.
* D-Lysine <=> 6-Amino-2-oxohexanoate. D-Lysine + 2-Oxo acid <=> 6-Amino-2-oxohexanoate + D-Amino acid (R02851, EC 2.6.1.21). Catalysed by D-alanine transaminase: DM55_782.
* L-Pipecolate <=> Delta1-Piperideine-2-carboxylate. L-Pipecolate + NAD+ <=> Delta1-Piperideine-2-carboxylate + NADH + H+ (R02201, EC 1.5.1.1). Catalysed by 1-piperideine-2-carboxylate/1-pyrroline-2-carboxylate reductase [NAD(P)H]: DM55_4233.
* D-Serine <=> Pyruvate. D-Serine <=> Pyruvate + Ammonia (R00221, EC 4.3.1.18). Catalysed by D-serine dehydratase: DM55_3361, DM55_3362.
* L-Serine <=> Dehydroalanine. L-Serine <=> Dehydroalanine + H2O (R00590, EC 4.3.1.17). Catalysed by L-serine dehydratase: DM55_1122.
* L-Serine <=> 5,10-Methylenetetrahydromethanopterin. L-Serine + 5,6,7,8-Tetrahydromethanopterin <=> 5,10-Methylenetetrahydromethanopterin + Glycine + H2O (R09099, EC 2.1.2.1). Catalysed by glycine hydroxymethyltransferase: DM55_2380, glyA2.
* Chitin <=> N-Acetyl-D-glucosamine. Chitin + H2O <=> N-Acetyl-D-glucosamine + Chitin (R01206, EC 3.2.1.14). Catalysed by chitinase: DM55_2993.
* N-Acetyl-D-glucosamine <=> N-Acetyl-alpha-D-glucosamine 1-phosphate. N-Acetyl-D-glucosamine + ATP <=> N-Acetyl-alpha-D-glucosamine 1-phosphate + ADP (R08968, EC 2.7.1.162, 2.7.1.-). Catalysed by N-acetylmuramate 1-kinase: DM55_1609.
* Chitin <=> Chitobiose. Chitin + H2O <=> Chitobiose + Chitin (R02334, EC 3.2.1.14). Catalysed by chitinase: DM55_2993.
* Chitobiose <=> N-Acetyl-D-glucosamine. Chitobiose + H2O <=> 2 N-Acetyl-D-glucosamine (R00022, EC 3.2.1.52). Catalysed by beta-N-acetylhexosaminidase: DM55_1936, DM55_2105; hexosaminidase: chb.
* Uroporphyrinogen I <=> Coproporphyrinogen I. Uroporphyrinogen I <=> Coproporphyrinogen I + 4 CO2 (R04972, EC 4.1.1.37). Catalysed by uroporphyrinogen decarboxylase: hemE.
* Protoporphyrin <=> Magnesium protoporphyrin. ATP + Protoporphyrin + Magnesium cation + H2O <=> ADP + Orthophosphate + Magnesium protoporphyrin + 2 H+ (R03877, EC 6.6.1.1). Catalysed by magnesium chelatase subunit I: DM55_2989.
* Heme <=> Heme O. Heme + H2O + trans,trans-Farnesyl diphosphate <=> Heme O + Diphosphate (R07411, EC 2.5.1.141). Catalysed by heme o synthase: cyoE (DM55_842).
* Heme O <=> Heme A. Heme O + H2O + 2 Acceptor <=> Heme A + 2 Reduced acceptor (R07412, EC 1.17.99.9). Catalysed by heme a synthase: DM55_841.
* L-Proline <=> 1-Pyrroline-2-carboxylate. L-Proline + NAD+ <=> 1-Pyrroline-2-carboxylate + NADH + H+ (R01246, EC 1.5.1.1). Catalysed by 1-piperideine-2-carboxylate/1-pyrroline-2-carboxylate reductase [NAD(P)H]: DM55_4233.
* L-Proline <=> 1-Pyrroline-2-carboxylate. L-Proline + NADP+ <=> 1-Pyrroline-2-carboxylate + NADPH + H+ (R01249, EC 1.5.1.1). Catalysed by 1-piperideine-2-carboxylate/1-pyrroline-2-carboxylate reductase [NAD(P)H]: DM55_4233.
* Hydroxyproline <=> L-1-Pyrroline-3-hydroxy-5-carboxylate. Hydroxyproline + NAD+ <=> L-1-Pyrroline-3-hydroxy-5-carboxylate + NADH + H+ (R03291, EC 1.5.1.2). Catalysed by pyrroline-5-carboxylate reductase: proC.
* Hydroxyproline <=> L-1-Pyrroline-3-hydroxy-5-carboxylate. Hydroxyproline + NADP+ <=> L-1-Pyrroline-3-hydroxy-5-carboxylate + NADPH + H+ (R03293, EC 1.5.1.2). Catalysed by pyrroline-5-carboxylate reductase: proC.
* alpha-D-Ribose 1-phosphate <=> D-Ribose 5-phosphate (R01057, EC 5.4.2.2). Catalysed by phosphomannomutase / phosphoglucomutase: DM55_2273.
* UMP <=> UTP. UTP + H2O <=> UMP + Diphosphate (R00662, EC 3.6.1.-). Catalysed by nucleoside triphosphate pyrophosphatase: maf.
* UMP <=> Uridine. UMP + H2O <=> Uridine + Orthophosphate (R00963, EC 3.1.3.5). Catalysed by 5'/3'-nucleotidase: surE.
* UMP <=> Uracil. UMP + Diphosphate <=> Uracil + 5-Phospho-alpha-D-ribose 1-diphosphate (R00966, EC 2.4.2.9). Catalysed by uracil phosphoribosyltransferase: upp (DM55_2554); pyrimidine operon attenuation protein / uracil phosphoribosyltransferase: DM55_2448.
* Thiamin diphosphate <=> Thiamin monophosphate. Thiamin diphosphate + H2O <=> Thiamin monophosphate + Orthophosphate (R00615, EC 3.6.1.-). Catalysed by ribosome biogenesis GTPase / thiamine phosphate phosphatase: rsgA.
* Thiamin diphosphate <=> Thiamin triphosphate. Thiamin diphosphate + ADP <=> Thiamin triphosphate + AMP (R11319, EC 2.7.4.3). Catalysed by adenylate kinase: adk.
* 1-Phosphatidyl-D-myo-inositol <=> Inositol 1-phosphate. 1-Phosphatidyl-D-myo-inositol + H2O <=> Inositol 1-phosphate + 1,2-Diacyl-sn-glycerol (R03332, EC 3.1.4.3). Catalysed by phospholipase C: DM55_3118, DM55_3622, DM55_4519, DM55_4813.
* Inositol 1-phosphate <=> myo-Inositol. Inositol 1-phosphate + H2O <=> myo-Inositol + Orthophosphate (R01185, EC 3.1.3.25). Catalysed by myo-inositol-1(or 4)-monophosphatase: DM55_306.
* myo-Inositol <=> 2,4,6/3,5-Pentahydroxycyclohexanone. myo-Inositol + NAD+ <=> 2,4,6/3,5-Pentahydroxycyclohexanone + NADH + H+ (R01183, EC 1.1.1.18). Catalysed by myo-inositol 2-dehydrogenase / D-chiro-inositol 1-dehydrogenase: DM55_2135, DM55_2136.
* 2,4,6/3,5-Pentahydroxycyclohexanone <=> 3D-3,5/4-Trihydroxycyclohexane-1,2-dione. 2,4,6/3,5-Pentahydroxycyclohexanone <=> 3D-3,5/4-Trihydroxycyclohexane-1,2-dione + H2O (R02782, EC 4.2.1.44). Catalysed by inosose dehydratase: DM55_2128.
* 3D-3,5/4-Trihydroxycyclohexane-1,2-dione <=> 5-Deoxy-D-glucuronate. 3D-3,5/4-Trihydroxycyclohexane-1,2-dione + H2O <=> 5-Deoxy-D-glucuronate (R08603, EC 3.7.1.22). Catalysed by 3D-(3,5/4)-trihydroxycyclohexane-1,2-dione acylhydrolase (decyclizing): DM55_2129.
* 5-Deoxy-D-glucuronate <=> 2-Deoxy-5-keto-D-gluconic acid (R08503, EC 5.3.1.30). Catalysed by 5-deoxy-glucuronate isomerase: DM55_2127.
* Menaquinone <=> Menaquinol. Menaquinone + H+ + NADH <=> Menaquinol + NAD+ (R02964, EC 1.6.5.2). Catalysed by NAD(P)H dehydrogenase (quinone): DM55_3893; NAD(P)H dehydrogenase (quinone): DM55_1340, wrbA (DM55_2158).
* 4-Hydroxybenzoate <=> 4-Hydroxybenzaldehyde. 4-Hydroxybenzaldehyde + NAD+ + H2O <=> 4-Hydroxybenzoate + NADH + H+ (R01293, EC 1.2.1.28). Catalysed by benzaldehyde dehydrogenase (NAD): DM55_1742.
* 4-Hydroxybenzoate <=> 3,4-Dihydroxybenzoate. 4-Hydroxybenzoate + Oxygen + NADPH + H+ <=> 3,4-Dihydroxybenzoate + NADP+ + H2O (R01298, EC 1.14.13.2). Catalysed by p-hydroxybenzoate 3-monooxygenase: pobA (DM55_3653).
* 2-Polyprenyl-6-methoxyphenol <=> 2-Polyprenyl-6-methoxy-1,4-benzoquinone. 2-Polyprenyl-6-methoxyphenol + Oxygen <=> 2-Polyprenyl-6-methoxy-1,4-benzoquinone + H2O (R08773, EC 1.14.13.-). Catalysed by 2-octaprenyl-6-methoxyphenol hydroxylase: DM55_1425.
* 2-Polyprenyl-6-methoxy-1,4-benzoquinone <=> 2-Polyprenyl-3-methyl-6-methoxy-1,4-benzoquinone. 2-Polyprenyl-6-methoxy-1,4-benzoquinone + S-Adenosyl-L-methionine <=> 2-Polyprenyl-3-methyl-6-methoxy-1,4-benzoquinone + S-Adenosyl-L-homocysteine (R08774). Catalysed by demethylmenaquinone methyltransferase / 2-methoxy-6-polyprenyl-1,4-benzoquinol methylase: DM55_1589.
* 2-Polyprenyl-3-methyl-6-methoxy-1,4-benzoquinone <=> 2-Polyprenyl-3-methyl-5-hydroxy-6-methoxy-1,4-benzoquinone. 2-Polyprenyl-3-methyl-6-methoxy-1,4-benzoquinone + Reduced acceptor + Oxygen <=> 2-Polyprenyl-3-methyl-5-hydroxy-6-methoxy-1,4-benzoquinone + Acceptor + H2O (R08775, EC 1.14.13.-). Catalysed by 3-demethoxyubiquinol 3-hydroxylase: DM55_754.
* Links Ubiquinol and Ubiquinone. 2 Ubiquinol + Oxygen + 4 H+ <=> 2 Ubiquinone + 2 H2O + 4 H+ (R11325, EC 7.1.1.7). Catalysed by cytochrome bd ubiquinol oxidase subunit I: cydA (DM55_1019), DM55_3947; cytochrome bd ubiquinol oxidase subunit II: cydB (DM55_1020), cydB (DM55_3946).
* Links Ubiquinol and Ubiquinone. 2 Ubiquinol + Oxygen + 8 H+ <=> 2 Ubiquinone + 2 H2O + 8 H+ (R11335, EC 7.1.1.3). Catalysed by cytochrome o ubiquinol oxidase subunit II: cyoA (DM55_1978), cyoA (DM55_3523); cytochrome o ubiquinol oxidase subunit I: cyaA (DM55_1977), cyoB (DM55_3522).
* Carboxynorspermidine <=> Norspermidine. Carboxynorspermidine <=> Norspermidine + CO2 (R09082, EC 4.1.1.96). Catalysed by carboxynorspermidine decarboxylase: DM55_4647.
* meso-2,6-Diaminoheptanedioate <=> UDP-N-acetylmuramoyl-L-alanyl-gamma-D-glutamyl-meso-2,6-diaminopimelate. ATP + UDP-N-acetylmuramoyl-L-alanyl-D-glutamate + meso-2,6-Diaminoheptanedioate <=> ADP + Orthophosphate + UDP-N-acetylmuramoyl-L-alanyl-gamma-D-glutamyl-meso-2,6-diaminopimelate (R02788, EC 6.3.2.13). Catalysed by UDP-N-acetylmuramoyl-L-alanyl-D-glutamate--2,6-diaminopimelate ligase: murE (DM55_749).
* UDP-N-acetylmuramoyl-L-alanyl-gamma-D-glutamyl-meso-2,6-diaminopimelate <=> UDP-N-acetylmuramoyl-L-alanyl-D-glutamyl-6-carboxy-L-lysyl-D-alanyl-D-alanine. ATP + UDP-N-acetylmuramoyl-L-alanyl-gamma-D-glutamyl-meso-2,6-diaminopimelate + D-Alanyl-D-alanine <=> ADP + Orthophosphate + UDP-N-acetylmuramoyl-L-alanyl-D-glutamyl-6-carboxy-L-lysyl-D-alanyl-D-alanine (R04617, EC 6.3.2.10). Catalysed by UDP-N-acetylmuramoyl-tripeptide--D-alanyl-D-alanine ligase: murF (DM55_748).
* UDP-N-acetylmuramoyl-L-alanyl-D-glutamyl-6-carboxy-L-lysyl-D-alanyl-D-alanine <=> Undecaprenyl-diphospho-N-acetylmuramoyl-L-alanyl-D-glutamyl-meso-2,6-diaminopimeloyl-D-alanyl-D-alanine. UDP-N-acetylmuramoyl-L-alanyl-D-glutamyl-6-carboxy-L-lysyl-D-alanyl-D-alanine + di-trans,poly-cis-Undecaprenyl phosphate <=> UMP + Undecaprenyl-diphospho-N-acetylmuramoyl-L-alanyl-D-glutamyl-meso-2,6-diaminopimeloyl-D-alanyl-D-alanine (R05630, EC 2.7.8.13). Catalysed by phospho-N-acetylmuramoyl-pentapeptide-transferase: mraY (DM55_747).
* Undecaprenyl-diphospho-N-acetylmuramoyl-L-alanyl-D-glutamyl-meso-2,6-diaminopimeloyl-D-alanyl-D-alanine <=> Undecaprenyl-diphospho-N-acetylmuramoyl-(N-acetylglucosamine)-L-alanyl-D-glutamyl-meso-2,6-diaminopimeloyl-D-alanyl-D-alanine. Undecaprenyl-diphospho-N-acetylmuramoyl-L-alanyl-D-glutamyl-meso-2,6-diaminopimeloyl-D-alanyl-D-alanine + UDP-N-acetyl-alpha-D-glucosamine <=> Undecaprenyl-diphospho-N-acetylmuramoyl-(N-acetylglucosamine)-L-alanyl-D-glutamyl-meso-2,6-diaminopimeloyl-D-alanyl-D-alanine + UDP (R05032, EC 2.4.1.227). Catalysed by UDP-N-acetylglucosamine--N-acetylmuramyl-(pentapeptide) pyrophosphoryl-undecaprenol N-acetylglucosamine transferase: murG (DM55_744).
* D-Glucose <=> Sucrose. D-Glucose + Levan <=> Sucrose + Levan (R05140, EC 2.4.1.10). Catalysed by levansucrase: lsdA (DM55_4050).
* alpha,alpha-Trehalose <=> D-Glucose. alpha,alpha-Trehalose + H2O <=> 2 D-Glucose (R00010, EC 3.2.1.28). Catalysed by alpha,alpha-trehalase: DM55_4387.
* UDP-glucose <=> alpha,alpha'-Trehalose 6-phosphate. UDP-glucose + alpha-D-Glucose 6-phosphate <=> UDP + alpha,alpha'-Trehalose 6-phosphate (R02737, EC 2.4.1.15). Catalysed by trehalose 6-phosphate synthase: otsA (DM55_1953).
* alpha,alpha'-Trehalose 6-phosphate <=> alpha,alpha-Trehalose. alpha,alpha'-Trehalose 6-phosphate + H2O <=> alpha,alpha-Trehalose + Orthophosphate (R02778, EC 3.1.3.12). Catalysed by trehalose 6-phosphate phosphatase: otsB (DM55_1952).
* UDP-glucose <=> Cellulose. UDP-glucose + Cellulose <=> UDP + Cellulose (R02889, EC 2.4.1.12). Catalysed by cellulose synthase (UDP-forming): bcsA (DM55_4911).
* Cellobiose <=> D-Glucose. Cellobiose + H2O <=> 2 D-Glucose (R00306, EC 3.2.1.21). Catalysed by beta-glucosidase: DM55_3250, DM55_3251.
* Cellodextrin <=> Cellobiose. Cellodextrin + (n-2) H2O <=> (n-2) D-Glucose + Cellobiose (R02887, EC 3.2.1.21). Catalysed by beta-glucosidase: DM55_3250, DM55_3251.
* beta-D-Glucoside <=> D-Glucose. beta-D-Glucoside + H2O <=> D-Glucose + ROH (R03527, EC 3.2.1.21). Catalysed by beta-glucosidase: DM55_3250, DM55_3251.
* D-Glucuronolactone <=> D-Glucarate. D-Glucuronolactone + NAD+ + 2 H2O <=> D-Glucarate + NADH + H+ (R02957, EC 1.2.1.3). Catalysed by aldehyde dehydrogenase (NAD+): DM55_2178, DM55_3154.
* 5-Dehydro-4-deoxy-D-glucarate <=> 2-Hydroxy-3-oxopropanoate. 5-Dehydro-4-deoxy-D-glucarate <=> Pyruvate + 2-Hydroxy-3-oxopropanoate (R02754, EC 4.1.2.20). Catalysed by 2-dehydro-3-deoxyglucarate aldolase: garL.
* L-Gulonate <=> D-Fructuronate. L-Gulonate + NAD+ <=> D-Fructuronate + NADH + H+ (R10848, EC 1.1.1.380). Catalysed by L-gulonate 5-dehydrogenase: DM55_4675.
* L-Arabinono-1,4-lactone <=> L-Arabinonate. L-Arabinono-1,4-lactone + H2O <=> L-Arabinonate (R02526, EC 3.1.1.15). Catalysed by L-arabinonolactonase: DM55_4804.
* O-Succinyl-L-homoserine <=> L-Homocysteine. O-Succinyl-L-homoserine + Hydrogen sulfide <=> L-Homocysteine + Succinate (R01288, EC 2.5.1.-). Catalysed by O-succinylhomoserine sulfhydrylase: metZ (DM55_3290).
* Toluate <=> cis-1,2-Dihydroxy-4-methylcyclohexa-3,5-diene-1-carboxylate. Toluate + Oxygen + NADPH + H+ <=> cis-1,2-Dihydroxy-4-methylcyclohexa-3,5-diene-1-carboxylate + NADP+ (R05291, EC 1.14.12.-). Catalysed by benzoate/toluate 1,2-dioxygenase subunit alpha: benA; benzoate/toluate 1,2-dioxygenase subunit beta: benB; benzoate/toluate 1,2-dioxygenase reductase component: benC.
* cis-1,2-Dihydroxy-4-methylcyclohexa-3,5-diene-1-carboxylate <=> 4-Methylcatechol. cis-1,2-Dihydroxy-4-methylcyclohexa-3,5-diene-1-carboxylate + NADP+ <=> 4-Methylcatechol + CO2 + NADPH + H+ (R05293, EC 1.3.1.67). Catalysed by dihydroxycyclohexadiene carboxylate dehydrogenase: DM55_3534.
* Indole-3-acetaldehyde <=> Indole-3-acetate. Indole-3-acetaldehyde + NAD+ + H2O <=> Indole-3-acetate + NADH + H+ (R02678, EC 1.2.1.3). Catalysed by aldehyde dehydrogenase (NAD+): DM55_2178, DM55_3154.
* (Indol-3-yl)acetamide <=> Indole-3-acetate. (Indol-3-yl)acetamide + H2O <=> Indole-3-acetate + Ammonia (R03096, EC 3.5.1.4, 3.5.1.-). Catalysed by amidase: DM55_2574, DM55_3749, DM55_4202, DM55_878; indoleacetamide hydrolase: mdlY (DM55_3375).
* Phenylacetyl-CoA <=> Phenylacetic acid. Phenylacetyl-CoA + H2O <=> Phenylacetic acid + CoA (R09840, EC 3.1.2.-). Catalysed by acyl-CoA thioesterase: paaD (DM55_4121).
* 3-Oxoadipyl-CoA <=> 3-Oxoadipate. Succinyl-CoA + 3-Oxoadipate <=> Succinate + 3-Oxoadipyl-CoA (R02990, EC 2.8.3.6). Catalysed by 3-oxoadipate CoA-transferase, alpha subunit: pcaI (DM55_3652); 3-oxoadipate CoA-transferase, beta subunit: pcaJ (DM55_3651).
* 3,4-Dihydroxyphenylacetaldehyde <=> 3,4-Dihydroxyphenylacetate. 3,4-Dihydroxyphenylacetaldehyde + NAD+ + H2O <=> 3,4-Dihydroxyphenylacetate + NADH + H+ (R03300, EC 1.2.1.39). Catalysed by phenylacetaldehyde dehydrogenase: DM55_1186, feaB.
* L-Formylkynurenine <=> Formylanthranilate. L-Formylkynurenine + H2O <=> Formylanthranilate + L-Alanine (R03936, EC 3.7.1.3). Catalysed by kynureninase: kynU.
* Formylanthranilate <=> Anthranilate. Formylanthranilate + H2O <=> Formate + Anthranilate (R00988, EC 3.5.1.9). Catalysed by arylformamidase: DM55_2816; arylformamidase: kynB.
* Anthranilate <=> L-Kynurenine. L-Kynurenine + H2O <=> Anthranilate + L-Alanine (R00987, EC 3.7.1.3). Catalysed by kynureninase: kynU.
* 3-Hydroxyanthranilate <=> Cinnavalininate. 2 3-Hydroxyanthranilate + 4 Oxygen <=> Cinnavalininate + 2 Superoxide + 2 Hydrogen peroxide + 2 H+ (R02670, EC 1.11.1.21, 1.11.1.6). Catalysed by catalase: katB (DM55_4290); catalase-peroxidase: katG.
* Nicotinate D-ribonucleotide <=> Nicotinate. Nicotinate D-ribonucleotide + Diphosphate + ADP + Orthophosphate <=> Nicotinate + 5-Phospho-alpha-D-ribose 1-diphosphate + ATP + H2O + H+ (R01724, EC 6.3.4.21). Catalysed by nicotinate phosphoribosyltransferase: pncB (DM55_1898).
* Nicotinate <=> Nicotinamide. Nicotinamide + H2O <=> Nicotinate + Ammonia (R01268, EC 3.5.1.19). Catalysed by nicotinamidase/pyrazinamidase: DM55_74.
* Nicotinate D-ribonucleotide <=> Nicotinate D-ribonucleoside. Nicotinate D-ribonucleotide + H2O <=> Nicotinate D-ribonucleoside + Orthophosphate (R03346, EC 3.1.3.5). Catalysed by 5'/3'-nucleotidase: surE.
* NAD+ <=> NADP+. ATP + NAD+ <=> ADP + NADP+ (R00104, EC 2.7.1.23). Catalysed by NAD+ kinase: DM55_1451.
* NAD+ <=> NADP+. NADPH + NAD+ + H+ <=> NADP+ + NADH + H+ (R13176, EC 7.1.1.1). Catalysed by proton-translocating NAD(P)+ transhydrogenase subunit alpha: DM55_1418, DM55_1419; proton-translocating NAD(P)+ transhydrogenase subunit beta: DM55_1417.
* dGDP <=> dGTP. dGTP + Pyruvate <=> dGDP + Phosphoenolpyruvate (R01858, EC 2.7.1.40). Catalysed by pyruvate kinase: pyk.
* dGDP <=> dGMP. ATP + dGMP <=> ADP + dGDP (R02090, EC 2.7.4.8). Catalysed by guanylate kinase: gmk.
